Valine, leucine and isoleucine degradation in Bacteroides thetaiotaomicron
Subsystem of Bacteroides thetaiotaomicron VPI-5482 (mmundy42/cobrababel), a genome-scale metabolic model of Bacteroides thetaiotaomicron. It holds 3 reactions.
The model file names no subsystems; reactions are grouped by the subsystem or pathway that their identifiers have in BiGG, VMH, KEGG or MetaCyc, so a group may be only a fragment of its pathway.

- 4-methyl-2-oxopentanoate + CoA + NAD+ ⇌ CO2 + Isovaleryl-CoA + NADH in the cytosol. 2-oxoisovalerate dehydrogenase (acylating; 4-methyl-2-oxopentaoate) (EC 1.2.1.25), no gene assigned.
- 3-methyl-2-oxopentanoate + CoA + NAD+ → 2-methylbutanoyl-CoA(4-) + CO2 + NADH in the cytosol. 2-oxoisovalerate dehydrogenase (acylating; 3-methyl-2-oxopentanoate) (EC 1.2.1.25), no gene assigned.
- 3-methyl-2-oxobutanoate + CoA + NAD+ → CO2 + isobutyryl-CoA(4-) + NADH in the cytosol. 2-oxoisovalerate dehydrogenase (acylating; 3-methyl-2-oxobutanoate) (EC 1.2.1.25), no gene assigned.